C_beijerinckii_791 (DriesClose/Validation-PaRMMoSaHN): methylglyoxal degradation V
Organism: an organism or community that the file does not name
6 reactions and 7 genes.

1. lactaldehyde:NADP+ oxidoreductase, EC 1.1.1.283
   NADP + Lactaldehyde <-> H+ + NADPH + 2-Oxopropanal  (cytosol)
   Genes: HFBJIN_18060 or HFBJIN_19080

2. Pyruvaldehyde:NAD+ oxidoreductase, EC 1.2.1.22
   H2O + NAD + 2-Oxopropanal -> 2 H+ + Pyruvate + NADH  (cytosol)
   Genes: HFBJIN_04055 or HFBJIN_11770 or HFBJIN_13430 or HFBJIN_25270

3. (S)-Lactaldehyde:NADP+ oxidoreductase, EC 1.1.1.283
   H+ + NADPH + 2-Oxopropanal -> NADP + L-Lactaldehyde  (cytosol)
   Genes: HFBJIN_18060 or HFBJIN_19080

4. (S)-lactaldehyde:NAD+ oxidoreductase, EC 1.2.1.21
   H2O + NAD + L-Lactaldehyde -> 2 H+ + NADH + L-Lactate  (cytosol)
   Genes: HFBJIN_04055 or HFBJIN_11770 or HFBJIN_13430 or HFBJIN_25270

5. (S)-Lactate:ferricytochrome-c 2-oxidoreductase, EC 1.1.2.3
   2 Cytochrome c3+ + L-Lactate -> 2 H+ + Pyruvate + 2 Cytochrome c2+  (cytosol)
   Genes: HFBJIN_05815

6. lactaldehyde:NADP+ oxidoreductase, EC 1.1.1.283
   NADP + D-Lactaldehyde <-> H+ + NADPH + 2-Oxopropanal  (cytosol)
   Genes: HFBJIN_18060 or HFBJIN_19080

Genes: HFBJIN_05815, HFBJIN_04055, HFBJIN_11770, HFBJIN_13430, HFBJIN_25270, HFBJIN_18060, HFBJIN_19080